Pathway: 2-Oxocarboxylic acid metabolism - Helicobacter pylori oki102
KEGG pathway hpyb01210
Organism: Helicobacter pylori oki102 (Prokaryotes > Bacteria > Campylobacterota > Helicobacter)
Genes are placed on KEGG's reference pathway by orthology. The organism may not use every step.
Class: Pathway map

2-Oxocarboxylic acids, also called 2-oxo acids and alpha-keto acids, are the most elementary set of metabolites that includes pyruvate (2-oxopropanoate), 2-oxobutanoate, oxaloacetate (2-oxosuccinate) and 2-oxoglutarate. This diagram illustrates the architecture of chain extension and modification reaction modules for 2-oxocarboxylic acids. The chain extension module RM001 is a tricarboxylic pathway where acetyl-CoA derived carbon is used to extend the chain length by one. The chain modification modules RM002 (including RM032) and RM033, together with a reductive amination step (RC00006 or RC00036), generate basic and branched-chain amino acids, respectively. The modification module RM030 is used in the biosynthesis of glucosinolates, a class of plant secondary metabolites, for conversion to oxime followed by addition of thio-glucose moiety. Furthermore, the chain extension from 2-oxoadipate to 2-oxosuberate is followed by coenzyme B biosynthesis in methonogenic archaea.

Citrate cycle, first carbon oxidation, oxaloacetate => 2-oxoglutarate (module M00010, complete in this genome):
1. Oxaloacetate + Acetyl-CoA => Citrate. Citrate + CoA <=> Acetyl-CoA + H2O + Oxaloacetate (R00351, EC 2.3.3.1). Catalysed by citrate synthase: gltA (HPOKI102_00155).
2. Citrate => Isocitrate. Citrate <=> cis-Aconitate + H2O (R01325, EC 4.2.1.3). Catalysed by aconitate hydratase 2 / 2-methylisocitrate dehydratase: HPOKI102_03145. Then: Isocitrate <=> cis-Aconitate + H2O (R01900, EC 4.2.1.3). Catalysed by aconitate hydratase 2 / 2-methylisocitrate dehydratase: HPOKI102_03145. Alternatively: Citrate <=> Isocitrate (R01324, EC 4.2.1.3). Catalysed by aconitate hydratase 2 / 2-methylisocitrate dehydratase: HPOKI102_03145.
3. Isocitrate => 2-Oxoglutarate. Isocitrate + NADP+ <=> Oxalosuccinate + NADPH + H+ (R01899, EC 1.1.1.42). Catalysed by isocitrate dehydrogenase: HPOKI102_00160. Then: Oxalosuccinate <=> 2-Oxoglutarate + CO2 (R00268, EC 1.1.1.42). Catalysed by isocitrate dehydrogenase: HPOKI102_00160. Alternatively: Isocitrate + NADP+ <=> 2-Oxoglutarate + CO2 + NADPH + H+ (R00267, EC 1.1.1.42). Catalysed by isocitrate dehydrogenase: HPOKI102_00160.

Further reactions:
- 3-Methyl-2-oxobutanoic acid <=> L-Valine. L-Valine + 2-Oxoglutarate <=> 3-Methyl-2-oxobutanoic acid + L-Glutamate (R01214, EC 2.6.1.42). Catalysed by branched-chain amino acid aminotransferase: HPOKI102_07420.
- (S)-3-Methyl-2-oxopentanoic acid <=> L-Isoleucine. L-Isoleucine + 2-Oxoglutarate <=> (S)-3-Methyl-2-oxopentanoic acid + L-Glutamate (R02199, EC 2.6.1.42). Catalysed by branched-chain amino acid aminotransferase: HPOKI102_07420.
- L-Aspartate => 4-Phospho-L-aspartate. ATP + L-Aspartate <=> ADP + 4-Phospho-L-aspartate (R00480, EC 2.7.2.4). Catalysed by aspartate kinase: HPOKI102_06520.
- 4-Phospho-L-aspartate => L-Aspartate 4-semialdehyde. L-Aspartate 4-semialdehyde + Orthophosphate + NADP+ <=> 4-Phospho-L-aspartate + NADPH + H+ (R02291, EC 1.2.1.11). Catalysed by aspartate-semialdehyde dehydrogenase: HPOKI102_06275.
- Links 2-Oxoglutarate + L-Phenylalanine and L-Glutamate + Phenylpyruvate. L-Phenylalanine + 2-Oxoglutarate <=> Phenylpyruvate + L-Glutamate (R00694, EC 2.6.1.1). Catalysed by aspartate aminotransferase: HPOKI102_03655.
- Links 2-Oxoglutarate + L-Tyrosine and L-Glutamate + 3-(4-Hydroxyphenyl)pyruvate. L-Tyrosine + 2-Oxoglutarate <=> 3-(4-Hydroxyphenyl)pyruvate + L-Glutamate (R00734, EC 2.6.1.1). Catalysed by aspartate aminotransferase: HPOKI102_03655.
- 2-Oxoglutarate => Succinyl-CoA. 2 Reduced ferredoxin + Succinyl-CoA + CO2 + 2 H+ <=> 2 Oxidized ferredoxin + 2-Oxoglutarate + CoA (R01197, EC 1.2.7.11, 1.2.7.3). Catalysed by 2-oxoglutarate/2-oxoacid ferredoxin oxidoreductase subunit alpha: HPOKI102_04065; 2-oxoglutarate/2-oxoacid ferredoxin oxidoreductase subunit beta: HPOKI102_04060; 2-oxoglutarate ferredoxin oxidoreductase subunit delta: HPOKI102_04070; 2-oxoglutarate ferredoxin oxidoreductase subunit gamma: oorC (HPOKI102_04055).
- Pyruvate => Acetyl-CoA. 2 Reduced ferredoxin + Acetyl-CoA + CO2 + 2 H+ <=> 2 Oxidized ferredoxin + Pyruvate + CoA (R01196, EC 1.2.7.1, 1.2.7.11). Catalysed by pyruvate ferredoxin oxidoreductase alpha subunit: porA (HPOKI102_05840); pyruvate ferredoxin oxidoreductase beta subunit: HPOKI102_05845; pyruvate ferredoxin oxidoreductase delta subunit: porD (HPOKI102_05835); pyruvate ferredoxin oxidoreductase gamma subunit: porC (HPOKI102_05830); 2-oxoglutarate/2-oxoacid ferredoxin oxidoreductase subunit alpha: HPOKI102_04065; 2-oxoglutarate/2-oxoacid ferredoxin oxidoreductase subunit beta: HPOKI102_04060.
- Pyruvate => Acetyl-CoA. Pyruvate + CoA + Oxidized flavodoxin <=> Acetyl-CoA + CO2 + Reduced flavodoxin (R10866, EC 1.2.8.1). Catalysed by pyruvate synthase (flavodoxin) subunit A: porA; pyruvate synthase (flavodoxin) subunit B: HPOKI102_05845; pyruvate synthase (flavodoxin) subunit C: porC; pyruvate synthase (flavodoxin) subunit D: porD.
- 2-Oxobutanoate => Propanoyl-CoA. 2 Oxidized ferredoxin + 2-Oxobutanoate + CoA <=> 2 Reduced ferredoxin + Propanoyl-CoA + CO2 + 2 H+ (R01199, EC 1.2.7.1). Catalysed by pyruvate ferredoxin oxidoreductase alpha subunit: porA; pyruvate ferredoxin oxidoreductase beta subunit: HPOKI102_05845; pyruvate ferredoxin oxidoreductase delta subunit: porD; pyruvate ferredoxin oxidoreductase gamma subunit: porC.
- 2-Oxobutanoate <=> (S)-2-Aminobutanoate. (S)-2-Aminobutanoate + 2-Oxoglutarate <=> 2-Oxobutanoate + L-Glutamate (R10991, EC 2.6.1.42). Catalysed by branched-chain amino acid aminotransferase: HPOKI102_07420.
- Oxaloacetate <=> L-Aspartate. L-Aspartate + 2-Oxoglutarate <=> Oxaloacetate + L-Glutamate (R00355, EC 2.6.1.1). Catalysed by aspartate aminotransferase: HPOKI102_03655.
- 4-Methyl-2-oxopentanoate <=> L-Leucine. L-Leucine + 2-Oxoglutarate <=> 4-Methyl-2-oxopentanoate + L-Glutamate (R01090, EC 2.6.1.42). Catalysed by branched-chain amino acid aminotransferase: HPOKI102_07420.
- Links 2-Oxo-5-methylthiopentanoic acid and Homomethionine. 2-Oxo-5-methylthiopentanoic acid + L-Amino acid <=> Homomethionine + 2-Oxo acid (R08622, EC 2.6.1.-). Catalysed by branched-chain amino acid aminotransferase: HPOKI102_07420.
- Links 2-Oxo-6-methylthiohexanoic acid and Dihomomethionine. 2-Oxo-6-methylthiohexanoic acid + L-Amino acid <=> Dihomomethionine + 2-Oxo acid (R08626, EC 2.6.1.-). Catalysed by branched-chain amino acid aminotransferase: HPOKI102_07420.

Modules complete in this genome:
- Citrate cycle, first carbon oxidation, oxaloacetate => 2-oxoglutarate (M00010)
- Pyruvate oxidation, pyruvate => acetyl-CoA (M00307)
